Organism: Ochrobactrum intermedium LMG 3301
Category: Metabolite Pathway / Metabolic
Propagated by homology from SMP0002063

## Description
Fructosamines are compounds that result from glycation reactions between a sugar and a primary amine, followed by isomerization via the Amadori rearrangement. In fructoselysine degradation, fructoselysine firstly converts to 1-[(5-Amino-5-carboxypentyl)amino]-1-deoxyfructose by protein frlC, and then 1-[(5-Amino-5-carboxypentyl)amino]-1-deoxyfructose is transformed to fructoselysine-6-phosphate by fructoselysine kinase which is powered by ATP. Fructoselysine-6-phosphate finally degrades to β-D-Glucose 6-phosphate and L-lysine by fructoselysine 6-phosphate deglycase.

Pathway: Fructoselysine and Psicoselysine Degradation (SMP0645730, PW686075)